Organism: Homo sapiens
Category: Metabolic

## Steps
1. NADH + Dihydroxyacetone phosphate + Hydrogen Ion => NAD + Glycerol 3-phosphate; catalyst: Glycerol-3-phosphate dehydrogenase [NAD(+)], cytoplasmic (GPD1)
2. Tetradecanoyl-CoA + Glycerol 3-phosphate => Coenzyme A + LPA(14:0/0:0); catalyst: Glycerol-3-phosphate acyltransferase 1, mitochondrial (GPAM)
3. Eicosanoyl-CoA + LPA(14:0/0:0) => Coenzyme A + PA(14:0/20:0); catalyst: 1-acyl-sn-glycerol-3-phosphate acyltransferase alpha (AGPAT1)
4. PA(14:0/20:0) + Water => DG(14:0/20:0/0:0) + Phosphate; catalyst: Phosphatidate phosphatase LPIN1 (LPIN1)
5. Oleoyl-CoA + DG(14:0/20:0/0:0) => Coenzyme A + TG(14:0/20:0/18:1(9Z)); catalyst: Diacylglycerol O-acyltransferase 1 (DGAT1)

## Linked pathways
Glycolysis via Dihydroxyacetone phosphate

## Proteins
Glycerol-3-phosphate acyltransferase 1, mitochondrial (GPAM, Q9HCL2); Glycerol-3-phosphate dehydrogenase [NAD(+)], cytoplasmic (GPD1, P21695); 1-acyl-sn-glycerol-3-phosphate acyltransferase alpha (AGPAT1, Q99943); Diacylglycerol O-acyltransferase 1 (DGAT1, O75907); Phosphatidate phosphatase LPIN1 (LPIN1, Q14693)

## Metabolites
Coenzyme A; DG(14:0/20:0/0:0); Dihydroxyacetone phosphate; Eicosanoyl-CoA; Glycerol 3-phosphate; Hydrogen Ion; LPA(14:0/0:0); NAD; NADH; Oleoyl-CoA; PA(14:0/20:0); Phosphate; TG(14:0/20:0/18:1(9Z)); Tetradecanoyl-CoA; Water

## Summary
A triglyceride (TG, triacylglycerol, TAG, or triacylglyceride) is an ester derived from glycerol and three fatty acids. Triglycerides are the main constituents of body fat in humans and other animals, as well as vegetable fat. They are also present in the blood to enable the bidirectional transference of adipose fat and blood glucose from the liver, and are a major component of human skin oils. (Wikipedia) De novo biosynthesis of triglycerides is also known as the phosphatidic acid pathway, and it is mainly associated with the liver and adipose tissue. All membrane-localized enzymes are coloured dark green in the image. First, dihydroxyacetone phosphate (or glycerone phosphate) from glycolysis is used by the cytosolic enzyme glycerol-3-phosphate dehydrogenase [NAD(+)] to synthesize sn-glycerol 3-phosphate. Second, the mitochondrial outer membrane enzyme glycerol-3-phosphate acyltransferase esterifies an acyl-group to the sn-1 position of sn-glycerol 3-phosphate to form 1-acyl-sn-glycerol 3-phosphate (lysophosphatidic acid or LPA). The next three steps are localized to the endoplasmic reticulum membrane. The enzyme 1-acyl-sn-glycerol-3-phosphate acyltransferase converts LPA into phosphatidic acid (1,2-diacyl-sn-glycerol 3-phosphate) by esterifying an acyl-group to the sn-2 position of the glycerol backbone. Next, magnesium-dependent phosphatidate phosphatase catalyzes the conversion of phosphatidic acid into diacylglycerol. Last, the enzyme diacylglycerol O-acyltransferase synthesizes triacylglycerol from diacylglycerol and a fatty acyl-CoA.

## References
PMID 18238778, PMID 21873652, PMID 16214399, PMID 8944226, PMID 24549054, PMID 7772607, PMID 14702039, PMID 17974005

Pathway: De Novo Triacylglycerol Biosynthesis TG(14:0/20:0/18:1(9Z)) (SMP0016312, PW017187)